One subsystem of KBase model GCF_000725405.1, a genome-scale metabolic model of Dermacoccus nishinomiyaensis: 14 reactions and 13 genes.
The model file names no subsystems; reactions are grouped by the subsystem or pathway that their identifiers have in BiGG, VMH, KEGG or MetaCyc, so a group may be only a fragment of its pathway.

reaction | equation | compartment | EC | gene rule | PMID
beta-D-Glucose:NAD+ 1-oxoreductase | NAD + beta-D-Glucose <=> NADH + H+ + Gluconolactone | cytosol | 1.1.1.118, 1.1.1.47 | HX89_RS07270 | -
beta-D-Glucose:NADP+ 1-oxoreductase | NADP + beta-D-Glucose <=> NADPH + H+ + Gluconolactone | cytosol | 1.1.1.119, 1.1.1.47 | HX89_RS07270 | -
D-Glucono-1,5-lactone lactonohydrolase | H2O + Gluconolactone => H+ + GLCN | cytosol | 3.1.1.17 | HX89_RS02580 | -
ATP:D-Gluconate 6-phosphotransferase | ATP + GLCN <=> ADP + H+ + 6-Phospho-D-gluconate | cytosol | 2.7.1.12 | HX89_RS12065 | -
6-Phospho-D-gluconate:NADP+ 2-oxidoreductase (decarboxylating) | NADP + 6-Phospho-D-gluconate => NADPH + CO2 + D-Ribulose5-phosphate | cytosol | 1.1.1.351, 1.1.1.44 | HX89_RS00660 | -
D-ribose-5-phosphate aldose-ketose-isomerase | ribose-5-phosphate <=> D-Ribulose5-phosphate | cytosol | 5.3.1.6 | HX89_RS05115 | -
D-Ribulose-5-phosphate 3-epimerase | D-Ribulose5-phosphate <=> D-Xylulose5-phosphate | cytosol | 5.1.3.1 | HX89_RS07995 | -
D-Xylulose 5-phosphate D-glyceraldehyde-3-phosphate-lyase (adding phosphate; acetyl-phosphate-forming) | Phosphate + D-Xylulose5-phosphate => H2O + Glyceraldehyde3-phosphate + Acetylphosphate | cytosol | 4.1.2.22, 4.1.2.9 | HX89_RS11845 | -
sedoheptulose-7-phosphate:D-glyceraldehyde-3-phosphate glyceronetransferase | Glyceraldehyde3-phosphate + Sedoheptulose7-phosphate <=> D-fructose-6-phosphate + D-Erythrose4-phosphate | cytosol | 2.2.1.2 | HX89_RS07470 | -
2-deoxy-D-ribose-5-phosphate acetaldehyde-lyase (D-glyceraldehyde-3-phosphate-forming) | deoxyribose-5-phosphate <=> Acetaldehyde + Glyceraldehyde3-phosphate | cytosol | 4.1.2.4 | HX89_RS09900 | -
Sedoheptulose-7-phosphate:D-glyceraldehyde-3-phosphate glycolaldehyde transferase | Glyceraldehyde3-phosphate + Sedoheptulose7-phosphate <=> ribose-5-phosphate + D-Xylulose5-phosphate | cytosol | 2.2.1.1 | HX89_RS07465 | -
ATP:D-ribose-5-phosphate diphosphotransferase | ATP + ribose-5-phosphate <=> AMP + H+ + PRPP | cytosol | 2.7.6.1 | HX89_RS10885 | -
beta-D-Glucose-6-phosphate:NADP+ 1-oxoreductase | NADP + beta-D-Glucose 6-phosphate <=> NADPH + H+ + 6-phospho-D-glucono-1-5-lactone | cytosol | 1.1.1.49 | HX89_RS07480 | -
6-Phospho-D-glucono-1,5-lactone lactonohydrolase | H2O + 6-phospho-D-glucono-1-5-lactone => H+ + 6-Phospho-D-gluconate | cytosol | 3.1.1.31 | HX89_RS07490 | -

Genes: HX89_RS07270, HX89_RS05115, HX89_RS07995, HX89_RS07490, HX89_RS07470, HX89_RS09900, HX89_RS10885, HX89_RS00660, HX89_RS11845, HX89_RS07465, HX89_RS12065, HX89_RS07480, HX89_RS02580

Subsystem: Pentose phosphate pathway